One subsystem of 1496.5035.PATRIC.KEGGprot.bhi (csbl/cdifficile_diet_interactions), a genome-scale metabolic model of an organism or community that the file does not name: 21 reactions and 38 genes.
The model file names no subsystems; reactions are grouped by the subsystem or pathway that their identifiers have in BiGG, VMH, KEGG or MetaCyc, so a group may be only a fragment of its pathway.
Gene identifiers with a prefix, such as cdc:CD196_0444, appear to be sequence matches in KEGG and can belong to other species.

- 2-Oxosuccinamate + H2O <-> NH3 + Oxaloacetate in the cytosol. 2-Oxosuccinamate amidohydrolase (EC 3.5.1.-, 3.5.1.3), encoded by cdc:CD196_0444 or cdc:CD196_2579.
- 2-Oxoglutaramate + H2O <-> NH3 + 2-Oxoglutarate in the cytosol. 2-Oxoglutaramate amidohydrolase (EC 3.5.1.-, 3.5.1.111, 3.5.1.3), encoded by cdc:CD196_0444 or cdc:CD196_2579.
- NADP + 2 L-Glutamate <-> NADPH + 2-Oxoglutarate + L-Glutamine + H+ in the cytosol. GOGAT (EC 1.4.1.13), encoded by cdc:CD196_1409 or phx:KGNDJEFE_01414 or rev:HUE57_11660 or fva:FV113G1_09890.
- H2O + NADP + L-Glutamate <-> NADPH + NH3 + 2-Oxoglutarate + H+ in the cytosol. Glutamate Dehydrogenase 2 (EC 1.4.1.3, 1.4.1.4), encoded by cdc:CD196_1409 or phx:KGNDJEFE_01414 or rev:HUE57_11660 or fva:FV113G1_09890 or mbj:KQ51_01037.
- H2O + NAD + L-Glutamate <-> NADH + NH3 + 2-Oxoglutarate + H+ in the cytosol. L-Glutamate:NAD+ oxidoreductase (deaminating) (EC 1.4.1.2, 1.4.1.3, 1.4.1.4), encoded by cdf:CD630_01790.
- 2-Oxoglutarate + GABA <-> L-Glutamate + 4-Oxobutanoate in the cytosol. Gaba Transaminase (EC 2.6.1.19), encoded by cdf:CD630_21580.
- L-Glutamine + D-fructose-6-phosphate <-> L-Glutamate + D-Glucosamine phosphate in the cytosol. Glucosamine--Fructose-6-Phosphate Aminotransferase (Isomerizing) (EC 2.6.1.16), encoded by tsi:TSIB_0417 or cdc:CD196_0132 or lsp:Bsph_1258.
- ATP + NH3 + L-Glutamate -> ADP + Phosphate + L-Glutamine + H+ in the cytosol. Glutamate-Ammonia Ligase (EC 6.3.1.2), encoded by cdf:CD630_13430.
- H2O + L-Glutamine -> NH3 + L-Glutamate in the cytosol. GLUN (EC 3.5.1.2, 3.5.1.38, 6.3.5.4), encoded by ctc:CTC_01706 or cdf:CD630_35880 or cdc:CD196_3383 or cdf:CD630_35890 or hht:F506_08165 or haxi:HAALTHF_04080n or cdc:CD196_3382 or cdf:CD630_05580.
- 1-Pyrroline-5-carboxylate + 2 H2O + NAD <-> NADH + L-Glutamate + H+ in the cytosol. (S)-1-Pyrroline-5-Carboxylate:Nad+ Oxidoreductase (EC 1.5.1.12), no gene assigned.
- H2O + ATP + L-Aspartate + L-Glutamine -> L-Asparagine + PPi + AMP + L-Glutamate + 2 H+ in the cytosol. AS (EC 6.3.5.4), encoded by cdc:CD196_0376 or cdc:CD196_1555.
- H2O + L-Asparagine -> NH3 + L-Aspartate in the cytosol. ASNN (EC 3.5.1.1, 3.5.1.38), encoded by oan:Oant_0630 or hht:F506_08165 or cdc:CD196_2361 or lec:LGMK_02530.
- L-Aspartate <-> Fumarate + NH3 in the cytosol. L-Aspartate ammonia-lyase (EC 3.5.1.38, 4.3.1.1), encoded by slr:L21SP2_1966 or caby:Cabys_2095.
- L-Argininosuccinate <-> L-Arginine + Fumarate in the cytosol. 2-(Nomega-L-arginino)succinate arginine-lyase (fumarate-forming) (EC 4.3.2.1), encoded by cdf:CD630_25000.
- ATP + L-Aspartate + Citrulline -> L-Argininosuccinate + PPi + AMP + 2 H+ in the cytosol. ARGSS (EC 6.3.4.5), encoded by cdf:CD630_17850.
- L-Aspartate <-> D-Aspartate in the cytosol. Aspartate Racemase (EC 5.1.1.13), encoded by cdc:CD196_1898 or cdc:CD196_2111.
- H2O + O2 + L-Aspartate -> NH3 + H2O2 + Oxaloacetate in the cytosol. L-ASPARTATE-OXIDASE-RXN (EC 1.4.3.16, 1.4.3.2), encoded by cdf:CD630_23710.
- ATP + NH3 + L-Aspartate -> PPi + AMP + 2 H+ + L-Asparagine in the cytosol. L-Aspartate:ammonia ligase (AMP-forming) (EC 6.3.1.1, 6.3.5.4), encoded by cdf:CD630_26950.
- L-Aspartate + H+ -> CO2 + L-Alanine in the cytosol. L-Aspartate 4-Carboxy-Lyase (L-Alanine-Forming) (EC 4.1.1.12), encoded by cdc:CD196_2360.
- L-Alanine + Glyoxalate <-> Pyruvate + Glycine in the cytosol. Alanine--Glyoxylate Aminotransferase (EC 2.6.1.44), encoded by pcl:Pcal_1612 or cex:CSE_12940.
- H2O + NAD + L-Alanine <-> NADH + NH3 + Pyruvate + H+ in the cytosol. L-Alanine:NAD+ oxidoreductase (deaminating) (EC 1.4.1.1), encoded by meq:MSWHS_0874.

Genes: ctc:CTC_01706, cdf:CD630_35880, cdc:CD196_3383, cdf:CD630_35890, hht:F506_08165, haxi:HAALTHF_04080n, cdc:CD196_3382, cdf:CD630_05580, slr:L21SP2_1966, caby:Cabys_2095, cdc:CD196_1409, phx:KGNDJEFE_01414, rev:HUE57_11660, fva:FV113G1_09890, mbj:KQ51_01037, cdc:CD196_0376, cdc:CD196_1555, pcl:Pcal_1612, cex:CSE_12940, cdf:CD630_17850, cdc:CD196_1898, cdc:CD196_2111, tsi:TSIB_0417, cdc:CD196_0132, lsp:Bsph_1258, cdc:CD196_0444, cdc:CD196_2579, cdf:CD630_25000, cdf:CD630_23710, oan:Oant_0630, cdc:CD196_2361, lec:LGMK_02530, meq:MSWHS_0874, cdf:CD630_26950, cdc:CD196_2360, cdf:CD630_01790, cdf:CD630_13430, cdf:CD630_21580

Subsystem: Alanine, aspartate and glutamate metabolism